Organism: Homo sapiens
Category: Metabolic

Reactions and transport
1. NADH + Dihydroxyacetone phosphate + Hydrogen Ion => NAD + Glycerol 3-phosphate; catalyst: Glycerol-3-phosphate dehydrogenase [NAD(+)], cytoplasmic (GPD1)
2. Tetracosanoyl-CoA + Glycerol 3-phosphate => Coenzyme A + LPA(24:0/0:0); catalyst: Glycerol-3-phosphate acyltransferase 1, mitochondrial (GPAM)
3. Dihomo-gamma-Linolenoyl-CoA + LPA(24:0/0:0) => Coenzyme A + PA(24:0/20:3(8Z,11Z,14Z)); catalyst: 1-acyl-sn-glycerol-3-phosphate acyltransferase alpha (AGPAT1)
4. Water + PA(24:0/20:3(8Z,11Z,14Z)) => DG(24:0/20:3(8Z,11Z,14Z)/0:0) + Phosphate; catalyst: Phosphatidate phosphatase LPIN1 (LPIN1)
5. Nervonoyl-CoA + DG(24:0/20:3(8Z,11Z,14Z)/0:0) => Coenzyme A + TG(24:0/20:3(8Z,11Z,14Z)/24:1(15Z)); catalyst: Diacylglycerol O-acyltransferase 1 (DGAT1)

Linked pathways
Glycolysis via Dihydroxyacetone phosphate

Proteins
Glycerol-3-phosphate acyltransferase 1, mitochondrial (GPAM, Q9HCL2); Glycerol-3-phosphate dehydrogenase [NAD(+)], cytoplasmic (GPD1, P21695); 1-acyl-sn-glycerol-3-phosphate acyltransferase alpha (AGPAT1, Q99943); Diacylglycerol O-acyltransferase 1 (DGAT1, O75907); Phosphatidate phosphatase LPIN1 (LPIN1, Q14693)

Metabolites
Coenzyme A; DG(24:0/20:3(8Z,11Z,14Z)/0:0); Dihomo-gamma-Linolenoyl-CoA; Dihydroxyacetone phosphate; Glycerol 3-phosphate; Hydrogen Ion; LPA(24:0/0:0); NAD; NADH; Nervonoyl-CoA; PA(24:0/20:3(8Z,11Z,14Z)); Phosphate; TG(24:0/20:3(8Z,11Z,14Z)/24:1(15Z)); Tetracosanoyl-CoA; Water

Description
A triglyceride (TG, triacylglycerol, TAG, or triacylglyceride) is an ester derived from glycerol and three fatty acids. Triglycerides are the main constituents of body fat in humans and other animals, as well as vegetable fat. They are also present in the blood to enable the bidirectional transference of adipose fat and blood glucose from the liver, and are a major component of human skin oils. (Wikipedia) De novo biosynthesis of triglycerides is also known as the phosphatidic acid pathway, and it is mainly associated with the liver and adipose tissue. All membrane-localized enzymes are coloured dark green in the image. First, dihydroxyacetone phosphate (or glycerone phosphate) from glycolysis is used by the cytosolic enzyme glycerol-3-phosphate dehydrogenase [NAD(+)] to synthesize sn-glycerol 3-phosphate. Second, the mitochondrial outer membrane enzyme glycerol-3-phosphate acyltransferase esterifies an acyl-group to the sn-1 position of sn-glycerol 3-phosphate to form 1-acyl-sn-glycerol 3-phosphate (lysophosphatidic acid or LPA). The next three steps are localized to the endoplasmic reticulum membrane. The enzyme 1-acyl-sn-glycerol-3-phosphate acyltransferase converts LPA into phosphatidic acid (1,2-diacyl-sn-glycerol 3-phosphate) by esterifying an acyl-group to the sn-2 position of the glycerol backbone. Next, magnesium-dependent phosphatidate phosphatase catalyzes the conversion of phosphatidic acid into diacylglycerol. Last, the enzyme diacylglycerol O-acyltransferase synthesizes triacylglycerol from diacylglycerol and a fatty acyl-CoA.

References
PMID 18238778, PMID 21873652, PMID 16214399, PMID 8944226, PMID 24549054, PMID 7772607, PMID 14702039, PMID 17974005

Pathway: De Novo Triacylglycerol Biosynthesis TG(24:0/20:3(8Z,11Z,14Z)/24:1(15Z)) (SMP0037042, PW037944)